Sulfurospirillum_0 (cgj-tang/MAMBO_MCMC_run): Vitamin B6 metabolism
Organism: Sulfurospirillum deleyianum DSM 6946
10 reactions and 7 genes.
The model file names no subsystems; reactions are grouped by the subsystem or pathway that their identifiers have in BiGG, VMH, KEGG or MetaCyc, so a group may be only a fragment of its pathway.

- H2O + NAD + D-Erythrose4-phosphate => NADH + 2 H+ + 4-Phosphoerythronate in the cytosol_0. D-erythrose 4-phosphate:NAD+ oxidoreductase (EC 1.2.1.72), encoded by fig|525898.7.peg.427.
- NAD + 4-(Phosphonooxy)-threonine <=> NADH + H+ + 2-Amino-3-oxo-4-phosphonooxybutyrate in the cytosol_0. NAD-dependent threonine 4-phosphate dehydrogenase (EC 1.1.1.262), encoded by (fig|525898.7.peg.1323) or (fig|525898.7.peg.1323).
- H+ + 2-Amino-3-oxo-4-phosphonooxybutyrate => CO2 + 3-Amino-2-oxopropyl phosphate in the cytosol_0. rxn05116, encoded by fig|525898.7.peg.1323.
- 1-deoxy-D-xylulose5-phosphate + 3-Amino-2-oxopropyl phosphate => 2 H2O + Phosphate + H+ + Pyridoxine phosphate in the cytosol_0. pyridoxine 5'-phosphate synthase (EC 2.6.99.2), encoded by fig|525898.7.peg.1322.
- ATP + Pyridoxol <=> ADP + H+ + Pyridoxine phosphate in the cytosol_0. ATP pyridoxine 5 phosphotransferase (EC 2.7.1.-, 2.7.1.35), encoded by (fig|525898.7.peg.117) or (fig|525898.7.peg.249).
- ATP + Pyridoxal <=> ADP + Pyridoxal phosphate + H+ in the cytosol_0. ATP:pyridoxal 5'-phosphotransferase (EC 2.7.1.35), encoded by (fig|525898.7.peg.117) or (fig|525898.7.peg.249).
- H2O + 4-(Phosphonooxy)-threonine => Phosphate + 4-Hydroxy-L-threonine in the cytosol_0. O-Phospho-4-hydroxy-L-threonine phospho-lyase (adding water) (EC 4.2.3.1), encoded by fig|525898.7.peg.1373.
- ATP + PM <=> ADP + H+ + Pyridoxamine phosphate in the cytosol_0. ATP:pyridoxal 5'-phosphotransferase (EC 2.7.1.35), encoded by (fig|525898.7.peg.117) or (fig|525898.7.peg.249).
- 2-Oxoglutarate + 4-(Phosphonooxy)-threonine <=> L-Glutamate + 2-Oxo-3-hydroxy-4-phosphobutanoate in the cytosol_0. O-Phospho-4-hydroxy-L-threonine:2-oxoglutarate aminotransferase (EC 2.6.1.52), encoded by fig|525898.7.peg.1950.
- L-Glutamine + Glyceraldehyde3-phosphate + D-Ribulose5-phosphate => 3 H2O + Phosphate + Pyridoxal phosphate + L-Glutamate + H+ in the cytosol_0. Pyridoxal 5 phosphate synthase, encoded by unknown gene.

Genes: fig|525898.7.peg.1322, fig|525898.7.peg.427, fig|525898.7.peg.1323, fig|525898.7.peg.117, fig|525898.7.peg.249, fig|525898.7.peg.1373, fig|525898.7.peg.1950